1122979.3 (emmamglass/bacterialvaginosis_interactions): genome-scale metabolic model of Prevotella amnii DSM 23384 = JCM 14753
File 1122979.3.sbml in the GitHub repository emmamglass/bacterialvaginosis_interactions.

The model has 882 reactions, 915 metabolites and 522 genes. Metabolites by compartment: cytosol 843, extracellular 72.
The model file names no subsystems; reactions are grouped by the subsystem or pathway that their identifiers have in BiGG, VMH, KEGG or MetaCyc, so a group may be only a fragment of its pathway.

Subsystems (reactions, genes):
- Reactions with no subsystem: 107, 69
- Exchange and demand reactions: 73, 0
- Purine metabolism: 65, 62
- Transport: 65, 0
- Pyrimidine metabolism: 54, 48
- Fatty acid biosynthesis: 38, 19
- Glycolysis / Gluconeogenesis: 19, 24
- Lipopolysaccharide biosynthesis: 18, 15
- Ubiquinone and other terpenoid-quinone biosynthesis: 18, 14
- Galactose metabolism: 18, 12
- Cysteine and methionine metabolism: 17, 25
- Nicotinate and nicotinamide metabolism: 16, 18
- Glycerophospholipid metabolism: 15, 11
- Phenylalanine, tyrosine and tryptophan biosynthesis: 15, 15
- Folate biosynthesis: 14, 15
- One carbon pool by folate: 13, 7
- Alanine, aspartate and glutamate metabolism: 12, 17
- Pentose phosphate pathway: 12, 11
- Amino sugar and nucleotide sugar metabolism: 12, 16
- Glycine, serine and threonine metabolism: 12, 14
- Riboflavin metabolism: 11, 10
- Arginine and proline metabolism: 11, 13
- Terpenoid backbone biosynthesis: 11, 9
- Vitamin B6 metabolism: 9, 4
- Lysine biosynthesis: 9, 11
- Fructose and mannose metabolism: 9, 13
- Valine, leucine and isoleucine degradation: 9, 4
- Drug metabolism - other enzymes: 9, 8
- Pantothenate and CoA biosynthesis: 9, 7
- Porphyrin and chlorophyll metabolism: 9, 14
- Peptidoglycan biosynthesis: 8, 10
- Phenylalanine metabolism: 8, 11
- Thiamine metabolism: 7, 8
- Selenocompound metabolism: 6, 14
- Citrate cycle (TCA cycle): 6, 8
- Pyruvate metabolism: 6, 7
- Streptomycin biosynthesis: 5, 6
- Fatty Acid Degradation: 5, 2
- Chlorocyclohexane and chlorobenzene degradation: 5, 1
- Carotenoid biosynthesis: 5, 1
- Starch and sucrose metabolism: 4, 7
- Glycerolipid metabolism: 4, 8
- Sphingolipid metabolism: 4, 6
- Methane metabolism: 4, 4
- Glyoxylate and dicarboxylate metabolism: 4, 5
- Toluene degradation: 4, 2
- Nitrogen metabolism: 4, 7
- Histidine metabolism: 4, 3
- Steroid biosynthesis: 4, 1
- Propanoate metabolism: 3, 3
- Biotin metabolism: 3, 2
- Glutathione metabolism: 3, 7
- beta-Alanine metabolism: 3, 3
- fatty acid beta-oxidation II (peroxisome): 3, 2
- D-Alanine metabolism: 3, 4
- D-Glutamine and D-glutamate metabolism: 3, 3
- Monoterpenoid biosynthesis: 3, 1
- Taurine and hypotaurine metabolism: 2, 2
- Caprolactam degradation: 2, 2
- Arachidonic acid metabolism: 2, 3
- Butanoate metabolism: 2, 2
- Carbon fixation in photosynthetic organisms: 2, 2
- Fluorobenzoate degradation: 2, 1
- Butirosin and neomycin biosynthesis: 2, 1
- Tryptophan metabolism: 2, 2
- Pentose and glucuronate interconversions: 2, 2
- fructoselysine and psicoselysine degradation: 2, 0
- capsaicin biosynthesis: 2, 0
- C5-Branched dibasic acid metabolism: 1, 2
- superpathway of seleno-compound metabolism: 1, 2
- Glycosphingolipid biosynthesis - ganglio series: 1, 4
- Biosynthesis of unsaturated fatty acids: 1, 4
- Kdo transfer to lipid IVA III (Chlamydia): 1, 2
- molybdenum cofactor biosynthesis: 1, 2
- Tyrosine metabolism: 1, 1
- Phosphonate and phosphinate metabolism: 1, 1
- Sulfur metabolism: 1, 1
- lactose degradation II: 1, 3
- N-Glycan biosynthesis: 1, 3
- Biosynthesis of ansamycins: 1, 1
- Limonene and pinene degradation: 1, 1
- Inositol phosphate metabolism: 1, 1
- Ascorbate and aldarate metabolism: 1, 1
- Styrene degradation: 1, 1
- Aminobenzoate degradation: 1, 1
- enterobacterial common antigen biosynthesis: 1, 2
- Chloroalkane and chloroalkene degradation: 1, 1
- Phenylpropanoid biosynthesis: 1, 1
- Polyketide sugar unit biosynthesis: 1, 1
- superpathway of (Kdo)2-lipid A biosynthesis: 1, 1
- Lipoic acid metabolism: 1, 1
- formaldehyde assimilation I (serine pathway): 1, 0
- L-methionine biosynthesis IV (archaea): 1, 0
- nitrogen fixation II (flavodoxin): 1, 0
- poly(ribitol phosphate) wall teichoic acid biosynthesis I (B. subtilis): 1, 0
- nitrite-dependent anaerobic methane oxidation: 1, 0
- nitrogen fixation I (ferredoxin): 1, 0
- 1,3-propanediol biosynthesis (engineered): 1, 0

Biomass reaction Biomass Reaction: 0.4 Protein biosynthesis + 0.15 RNA transcription + 0.05 DNA replication + 0.05 Lipid + 0.2 Cell Wall polymer + 0.2 Cofactor Pool + 20 H2O + 20 ATP => Biomass + 20 ADP + 20 Phosphate